One subsystem of 98672.5 (emmamglass/ProbioticsAndWomensHealth), a genome-scale metabolic model of Arthrobacter luteolus: 5 reactions and 20 genes.
The model file names no subsystems; reactions are grouped by the subsystem or pathway that their identifiers have in BiGG, VMH, KEGG or MetaCyc, so a group may be only a fragment of its pathway.
The model names genes by KEGG entries, such as wch:wcw_1274. These are probably homologs, not this organism's own genes.

- (6Z,9Z,12Z,15Z,18Z,21Z)-3-Hydroxytetracosahexa-6,9,12,15,18,21- enoyl-CoA <-> H2O + (2E,6Z,9Z,12Z,15Z,18Z,21Z)-Tetracosahepta-2,6,9,12,15,18,21-enoyl- CoA in the cytosol. rxn07725 (EC 4.2.1.-), encoded by wch:wcw_1274.
- (2E,6Z,9Z,12Z,15Z,18Z,21Z)-Tetracosahepta-2,6,9,12,15,18,21-enoyl- CoA + FADH2 -> (6Z,9Z,12Z,15Z,18Z,21Z)-Tetracosahexaenoyl-CoA + FAD in the cytosol. rxn07724 (EC 1.3.3.6), encoded by acry:AC20117_18450 or cdo:CDOO_09020.
- (6Z,9Z,12Z,15Z,18Z)-3-Hydroxytetracosapenta-6,9,12,15,18-enoyl-CoA <-> H2O + (2E,6Z,9Z,12Z,15Z,18Z)-Tetracosahexa-2,6,9,12,15,18-enoyl-CoA in the cytosol. rxn07741 (EC 4.2.1.-), encoded by wch:wcw_1274.
- (2E,6Z,9Z,12Z,15Z,18Z)-Tetracosahexa-2,6,9,12,15,18-enoyl-CoA + FADH2 -> (6Z,9Z,12Z,15Z,18Z)-Tetracosapentaenoyl-CoA + FAD in the cytosol. rxn07740 (EC 1.3.3.6), encoded by acry:AC20117_18450 or cdo:CDOO_09020.
- 3-Oxostearoyl-CoA + NADPH + H+ <-> 3-Hydroxystearoyl-CoA + NADP in the cytosol. rxn07573 (EC 1.1.1.-), encoded by krs:EQG70_16945 or mant:BHD05_04115 or sma:SAVERM_2370 or ead:OV14_3728 or acry:AC20117_18355 or rrd:RradSPS_2857 or bts:Btus_3057 or lpak:GDS87_05185 or aace:A0U92_10110 or cdq:BOQ54_03570 or glo:Glov_1936 or swf:E3E12_00195 or are:AL755_08950 or krs:EQG70_16940 or arth:C3B78_10100 or acry:AC20117_18360 or frp:AX769_16590.

Subsystem: Biosynthesis of unsaturated fatty acids